The Consensus Genome-Scale Metabolic Model of Yeast (hongzhonglu/digital_cell_course): Fructose and mannose metabolism
Organism: Saccharomyces cerevisiae S288C
6 reactions and 5 genes.

1. mannose-1-phosphate guanylyltransferase, EC 2.7.7.13
   D-mannose 1-phosphate + GTP + H+ → diphosphate + GDP-alpha-D-mannose  (cytoplasm)
   Genes: PSA1
   KEGG R00885; MetaNetX MNXR101375

2. phosphomannomutase, EC 5.4.2.8
   D-mannose 1-phosphate ⇌ D-mannose 6-phosphate  (cytoplasm)
   Genes: SEC53
   KEGG R01818; MetaNetX MNXR101729

3. mannose-6-phosphate isomerase, EC 5.3.1.8
   D-mannose 6-phosphate ⇌ D-fructose 6-phosphate  (cytoplasm)
   Genes: PMI40
   KEGG R00772; MetaNetX MNXR106679
   Note: alternative MetaNetX ID MNXR124423 (PR #220)

4. fructose-1-phosphate kinase
   ATP + D-fructose 1-phosphate → ADP + D-fructose 1,6-bisphosphate + H+  (cytoplasm)

5. ATP:D-fructose-6-phosphate 2-phosphotransferase, EC 2.7.1.105, 3.1.3.46
   ATP + beta-D-Fructose 6-phosphate → ADP + beta-D-fructose 2,6-bisphosphate + H+  (cytoplasm)
   Genes: YLR345W
   KEGG R02732; MetaNetX MNXR102508
   Note: added after new annotation (PR #142)

6. fructose-2,6-bisphosphate 2-phosphatase, EC 3.1.3.46
   beta-D-fructose 2,6-bisphosphate + H2O → D-fructose 6-phosphate + phosphate  (cytoplasm)
   Genes: YLR345W or FBP26
   KEGG R00763; MetaNetX MNXR106671

Genes: YLR345W, FBP26, PSA1, PMI40, SEC53